# Homologous recombination - Bacillus sp. PGP15
KEGG pathway bapp03440
Organism: Bacillus sp. PGP15 (Prokaryotes > Bacteria > Bacilli > Bacillus)
Genes are placed on KEGG's reference pathway by orthology. The organism may not use every step.
Only part of this genome's gene assignments is listed here.
Class: Genetic Information Processing > Replication and repair

Genes
- pnp (MU858_19090): polyribonucleotide nucleotidyltransferase [K00962; EC 2.7.7.8]
- polA (MU858_23330): DNA polymerase I [K02335; EC 2.7.7.7]
- dnaE (MU858_23415): DNA polymerase III subunit alpha [K02337; EC 2.7.7.7]
- dnaN (MU858_00010): DNA polymerase III subunit beta [K02338; EC 2.7.7.7]
- dnaN (MU858_13805): DNA polymerase III subunit beta [K02338; EC 2.7.7.7]
- holB (MU858_00190): DNA polymerase III subunit delta' [K02341; EC 2.7.7.7]
- dnaX (MU858_00125): DNA polymerase III subunit gamma/tau [K02343; EC 2.7.7.7]
- topB (MU858_02145): DNA topoisomerase III [K03169; EC 5.6.2.1]
- topB (MU858_09200): DNA topoisomerase III [K03169; EC 5.6.2.1]
- recA (MU858_18960): recombination protein RecA [K03553]
- recX (MU858_02540): regulatory protein [K03565]
- recO (MU858_21865): DNA repair protein RecO (recombination protein O) [K03584]
- recN (MU858_20955): DNA repair protein RecN (Recombination protein N) [K03631]
- recG (MU858_19330): ATP-dependent DNA helicase RecG [K03655; EC 5.6.2.4]
- priA (MU858_19400): primosomal protein N' (replication factor Y) (superfamily II helicase) [K04066; EC 5.6.2.4]
- recJ (MU858_22410): single-stranded-DNA-specific exonuclease [K07462; EC 3.1.-.-]
